ecModel_batch (SysBioChalmers/EnzymeConstrained_humanModels): Sphingolipid metabolism (part 2 of 2)
Organism: Homo sapiens
219 reactions and 99 genes.

- 0.00047081 prot_Q11206 [extracellular] + pmet_HMR_8188 [Golgi apparatus] => CMP [Golgi apparatus] + GD1a [Golgi apparatus] + H+ [Golgi apparatus]. (No2), encoded by ST3GAL4.
- 8.6806e-06 prot_Q16842 [extracellular] + pmet_HMR_8188 [Golgi apparatus] => CMP [Golgi apparatus] + GD1a [Golgi apparatus] + H+ [Golgi apparatus]. (No3), encoded by ST3GAL2.
- CMP-N-acetylneuraminate [Golgi apparatus] + GD3 [Golgi apparatus] + 0.00047081 prot_O15466 [extracellular] => CMP [Golgi apparatus] + GT3 [Golgi apparatus] + H+ [Golgi apparatus]. (No1), encoded by ST8SIA5.
- acetyl-CoA + GT3 => 9-O-acetylated-GT3 + CoA in the Golgi apparatus. HMR_8228, encoded by SLC33A1.
- GT3 [Golgi apparatus] + UDP-N-acetyl-D-galactosamine [Golgi apparatus] + 3.0418e-08 prot_Q00973 [extracellular] => GT2 [Golgi apparatus] + H+ [Golgi apparatus] + UDP [Golgi apparatus]. (No1), encoded by B4GALNT1.
- GT2 [Golgi apparatus] + UDP-galactose [Golgi apparatus] + 5.4616e-08 prot_O96024 [extracellular] => GT1c [Golgi apparatus] + H+ [Golgi apparatus] + UDP [Golgi apparatus]. (No1), encoded by B3GALT4.
- CMP-N-acetylneuraminate [Golgi apparatus] + GT1c [Golgi apparatus] + 0.00047081 prot_Q9UJ37 [extracellular] => CMP [Golgi apparatus] + GQ1c [Golgi apparatus] + H+ [Golgi apparatus]. (No1), encoded by ST6GALNAC2.
- CMP-N-acetylneuraminate [Golgi apparatus] + GQ1c [Golgi apparatus] + 0.00047081 prot_Q9UJ37 [extracellular] => CMP [Golgi apparatus] + GP1c [Golgi apparatus] + H+ [Golgi apparatus]. (No1), encoded by ST6GALNAC2.
- GD3 [Golgi apparatus] + UDP-N-acetyl-D-galactosamine [Golgi apparatus] + 3.0418e-08 prot_Q00973 [extracellular] => GD2 [Golgi apparatus] + H+ [Golgi apparatus] + UDP [Golgi apparatus]. (No1), encoded by B4GALNT1.
- GD2 [Golgi apparatus] + UDP-galactose [Golgi apparatus] + 5.4616e-08 prot_O96024 [extracellular] => GD1b [Golgi apparatus] + H+ [Golgi apparatus] + UDP [Golgi apparatus]. (No1), encoded by B3GALT4.
- CMP-N-acetylneuraminate + GD1b => pmet_HMR_8189 in the Golgi apparatus. (arm), encoded by ST3GAL1 or ST3GAL4 or ST3GAL2.
- 8.6806e-06 prot_Q11201 [extracellular] + pmet_HMR_8189 [Golgi apparatus] => CMP [Golgi apparatus] + GT1b [Golgi apparatus] + H+ [Golgi apparatus]. (No1), encoded by ST3GAL1.
- CMP-N-acetylneuraminate [Golgi apparatus] + GT1b [Golgi apparatus] + 0.00047081 prot_Q969X2 [extracellular] => CMP [Golgi apparatus] + GQ1balpha [Golgi apparatus] + H+ [Golgi apparatus]. (No1), encoded by ST6GALNAC6.
- 0.00047081 prot_Q11206 [extracellular] + pmet_HMR_8189 [Golgi apparatus] => CMP [Golgi apparatus] + GT1b [Golgi apparatus] + H+ [Golgi apparatus]. (No2), encoded by ST3GAL4.
- 8.6806e-06 prot_Q16842 [extracellular] + pmet_HMR_8189 [Golgi apparatus] => CMP [Golgi apparatus] + GT1b [Golgi apparatus] + H+ [Golgi apparatus]. (No3), encoded by ST3GAL2.
- alpha-GalNAc-globoside [lysosome] + H+ [lysosome] + UDP [lysosome] + 1.7042e-05 prot_P17050 [extracellular] => globoside [lysosome] + UDP-N-acetyl-D-galactosamine [lysosome]. (No1), encoded by NAGA.
- D-galactosyl-N-acylsphingosine [Golgi apparatus] + PAPS [Golgi apparatus] + 0.0002572 prot_Q99999 [extracellular] => H+ [Golgi apparatus] + PAP [Golgi apparatus] + sulfatide galactocerebroside [Golgi apparatus]. (No1), encoded by GAL3ST1.
- H2O [lysosome] + sulfatide galactocerebroside [lysosome] + 1.6534e-05 prot_P15289 [extracellular] => D-galactosyl-N-acylsphingosine [lysosome] + H+ [lysosome] + sulfate [lysosome]. (No1), encoded by ARSA.
- D-galactosyl-N-acylsphingosine [lysosome] + H2O [lysosome] + 0.00018275 prot_P54803 [extracellular] => ceramide pool [lysosome] + galactose [lysosome]. (No1), encoded by GALC.
- ceramide pool [lysosome] + H2O [lysosome] + 3.0466e-05 prot_Q13510 [extracellular] => sphingosine [lysosome] + fatty acid pool [lysosome]. (No1), encoded by ASAH1.
- digalactosylceramide [lysosome] + H2O [lysosome] + 2.7778e-11 prot_P06280 [extracellular] => D-galactosyl-N-acylsphingosine [lysosome] + galactose [lysosome]. (No1), encoded by GLA.
- H2O [endoplasmic reticulum] + sphinganine-1-phosphate [endoplasmic reticulum] + 2.8607e-07 prot_Q9BX95 [extracellular] => Pi [endoplasmic reticulum] + sphinganine [endoplasmic reticulum]. (No1), encoded by SGPP1.
- H2O [endoplasmic reticulum] + sphingosine-1-phosphate [endoplasmic reticulum] + 2.8607e-07 prot_Q9BX95 [extracellular] => Pi [endoplasmic reticulum] + sphingosine [endoplasmic reticulum]. (No1), encoded by SGPP1.
- H2O [endoplasmic reticulum] + sphingosine-1-phosphate [endoplasmic reticulum] + 4.6529e-06 prot_O95470 [extracellular] => ethanolamine-phosphate [endoplasmic reticulum] + H+ [endoplasmic reticulum] + palmitate [endoplasmic reticulum]. (No1), encoded by SGPL1.
- ceramide pool [endoplasmic reticulum] + UDP-glucose [endoplasmic reticulum] + 0.10322 prot_Q16739 [extracellular] => glucosylceramide pool [endoplasmic reticulum] + H+ [endoplasmic reticulum] + UDP [endoplasmic reticulum]. (No1), encoded by UGCG.
- glucosylceramide pool + UDP-galactose => pmet_HMR_0765 in the endoplasmic reticulum. (arm), encoded by GLT8D1 or B4GALT7 or PIGV or PIGB or POMGNT1 or B4GALT1 or UGGT2 or GALNT7 or B4GALT2 or B4GALT6 or PIGZ or B4GALT4 or STT3A or UGGT1 or PIGM or OGT or B4GALT5 or B4GALT3 or B3GALNT2 or POGLUT1 or STT3B or MGAT5B or B3GNT2 or POFUT3 or QTGAL or B3GNT4 or B3GNT5 or B3GNT8 or B3GNT3 or B4GALNT4 or B3GALT5 or B3GLCT or FUT4 or POFUT4 or B3GNT9.
- pmet_HMR_0765 [endoplasmic reticulum] + 5.4616e-08 prot_Q68CQ7 [extracellular] => H+ [endoplasmic reticulum] + LacCer pool [endoplasmic reticulum] + UDP [endoplasmic reticulum]. (No1), encoded by GLT8D1.
- pmet_HMR_0765 [endoplasmic reticulum] + 5.4616e-08 prot_Q9UBV7 [extracellular] => H+ [endoplasmic reticulum] + LacCer pool [endoplasmic reticulum] + UDP [endoplasmic reticulum]. (No2), encoded by B4GALT7.
- pmet_HMR_0765 [endoplasmic reticulum] + 5.4616e-08 prot_Q9NUD9 [extracellular] => H+ [endoplasmic reticulum] + LacCer pool [endoplasmic reticulum] + UDP [endoplasmic reticulum]. (No3), encoded by PIGV.
- pmet_HMR_0765 [endoplasmic reticulum] + 5.4616e-08 prot_Q92521 [extracellular] => H+ [endoplasmic reticulum] + LacCer pool [endoplasmic reticulum] + UDP [endoplasmic reticulum]. (No4), encoded by PIGB.
- pmet_HMR_0765 [endoplasmic reticulum] + 5.4616e-08 prot_Q8WZA1 [extracellular] => H+ [endoplasmic reticulum] + LacCer pool [endoplasmic reticulum] + UDP [endoplasmic reticulum]. (No5), encoded by POMGNT1.
- 5.4616e-08 prot_P15291 [extracellular] + pmet_HMR_0765 [endoplasmic reticulum] => H+ [endoplasmic reticulum] + LacCer pool [endoplasmic reticulum] + UDP [endoplasmic reticulum]. (No6), encoded by B4GALT1.
- pmet_HMR_0765 [endoplasmic reticulum] + 5.4616e-08 prot_Q9NYU1 [extracellular] => H+ [endoplasmic reticulum] + LacCer pool [endoplasmic reticulum] + UDP [endoplasmic reticulum]. (No7), encoded by UGGT2.
- 5.4616e-08 prot_Q86SF2 [extracellular] + pmet_HMR_0765 [endoplasmic reticulum] => H+ [endoplasmic reticulum] + LacCer pool [endoplasmic reticulum] + UDP [endoplasmic reticulum]. (No8), encoded by GALNT7.
- 5.4616e-08 prot_O60909 [extracellular] + pmet_HMR_0765 [endoplasmic reticulum] => H+ [endoplasmic reticulum] + LacCer pool [endoplasmic reticulum] + UDP [endoplasmic reticulum]. (No9), encoded by B4GALT2.
- pmet_HMR_0765 [endoplasmic reticulum] + 5.4616e-08 prot_Q9UBX8 [extracellular] => H+ [endoplasmic reticulum] + LacCer pool [endoplasmic reticulum] + UDP [endoplasmic reticulum]. (No10), encoded by B4GALT6.
- pmet_HMR_0765 [endoplasmic reticulum] + 5.4616e-08 prot_Q86VD9 [extracellular] => H+ [endoplasmic reticulum] + LacCer pool [endoplasmic reticulum] + UDP [endoplasmic reticulum]. (No11), encoded by PIGZ.
- pmet_HMR_0765 [endoplasmic reticulum] + 7.716e-05 prot_O60513 [extracellular] => H+ [endoplasmic reticulum] + LacCer pool [endoplasmic reticulum] + UDP [endoplasmic reticulum]. (No12), encoded by B4GALT4.
- 0.024172 prot_P46977 [extracellular] + pmet_HMR_0765 [endoplasmic reticulum] => H+ [endoplasmic reticulum] + LacCer pool [endoplasmic reticulum] + UDP [endoplasmic reticulum]. (No13), encoded by STT3A.
- pmet_HMR_0765 [endoplasmic reticulum] + 5.4616e-08 prot_Q9NYU2 [extracellular] => H+ [endoplasmic reticulum] + LacCer pool [endoplasmic reticulum] + UDP [endoplasmic reticulum]. (No14), encoded by UGGT1.
- pmet_HMR_0765 [endoplasmic reticulum] + 5.4616e-08 prot_Q9H3S5 [extracellular] => H+ [endoplasmic reticulum] + LacCer pool [endoplasmic reticulum] + UDP [endoplasmic reticulum]. (No15), encoded by PIGM.
- pmet_HMR_0765 [endoplasmic reticulum] + 0.00011201 prot_O15294 [extracellular] => H+ [endoplasmic reticulum] + LacCer pool [endoplasmic reticulum] + UDP [endoplasmic reticulum]. (No16), encoded by OGT.
- 5.4616e-08 prot_O43286 [extracellular] + pmet_HMR_0765 [endoplasmic reticulum] => H+ [endoplasmic reticulum] + LacCer pool [endoplasmic reticulum] + UDP [endoplasmic reticulum]. (No17), encoded by B4GALT5.
- 5.4616e-08 prot_O60512 [extracellular] + pmet_HMR_0765 [endoplasmic reticulum] => H+ [endoplasmic reticulum] + LacCer pool [endoplasmic reticulum] + UDP [endoplasmic reticulum]. (No18), encoded by B4GALT3.
- pmet_HMR_0765 [endoplasmic reticulum] + 5.4616e-08 prot_Q8NCR0 [extracellular] => H+ [endoplasmic reticulum] + LacCer pool [endoplasmic reticulum] + UDP [endoplasmic reticulum]. (No19), encoded by B3GALNT2.
- pmet_HMR_0765 [endoplasmic reticulum] + 0.0076523 prot_Q8NBL1 [extracellular] => H+ [endoplasmic reticulum] + LacCer pool [endoplasmic reticulum] + UDP [endoplasmic reticulum]. (No20), encoded by POGLUT1.
- 0.024172 prot_Q8TCJ2 [extracellular] + pmet_HMR_0765 [endoplasmic reticulum] => H+ [endoplasmic reticulum] + LacCer pool [endoplasmic reticulum] + UDP [endoplasmic reticulum]. (No21), encoded by STT3B.
- pmet_HMR_0765 [endoplasmic reticulum] + 1.3774e-06 prot_Q3V5L5 [extracellular] => H+ [endoplasmic reticulum] + LacCer pool [endoplasmic reticulum] + UDP [endoplasmic reticulum]. (No22), encoded by MGAT5B.
- pmet_HMR_0765 [endoplasmic reticulum] + 0.0015694 prot_Q9NY97 [extracellular] => H+ [endoplasmic reticulum] + LacCer pool [endoplasmic reticulum] + UDP [endoplasmic reticulum]. (No23), encoded by B3GNT2.
- pmet_HMR_0765 [endoplasmic reticulum] + 5.4616e-08 prot_Q6P4F1 [extracellular] => H+ [endoplasmic reticulum] + LacCer pool [endoplasmic reticulum] + UDP [endoplasmic reticulum]. (No24), encoded by POFUT3.
- pmet_HMR_0765 [endoplasmic reticulum] + 5.4616e-08 prot_Q67FW5 [extracellular] => H+ [endoplasmic reticulum] + LacCer pool [endoplasmic reticulum] + UDP [endoplasmic reticulum]. (No25), encoded by QTGAL.
- pmet_HMR_0765 [endoplasmic reticulum] + 0.0015694 prot_Q9C0J1 [extracellular] => H+ [endoplasmic reticulum] + LacCer pool [endoplasmic reticulum] + UDP [endoplasmic reticulum]. (No26), encoded by B3GNT4.
- pmet_HMR_0765 [endoplasmic reticulum] + 5.4616e-08 prot_Q9BYG0 [extracellular] => H+ [endoplasmic reticulum] + LacCer pool [endoplasmic reticulum] + UDP [endoplasmic reticulum]. (No27), encoded by B3GNT5.
- pmet_HMR_0765 [endoplasmic reticulum] + 5.4616e-08 prot_Q7Z7M8 [extracellular] => H+ [endoplasmic reticulum] + LacCer pool [endoplasmic reticulum] + UDP [endoplasmic reticulum]. (No28), encoded by B3GNT8.
- pmet_HMR_0765 [endoplasmic reticulum] + 0.0015694 prot_Q9Y2A9 [extracellular] => H+ [endoplasmic reticulum] + LacCer pool [endoplasmic reticulum] + UDP [endoplasmic reticulum]. (No29), encoded by B3GNT3.
- pmet_HMR_0765 [endoplasmic reticulum] + 5.4616e-08 prot_Q76KP1 [extracellular] => H+ [endoplasmic reticulum] + LacCer pool [endoplasmic reticulum] + UDP [endoplasmic reticulum]. (No30), encoded by B4GALNT4.
- pmet_HMR_0765 [endoplasmic reticulum] + 5.4616e-08 prot_Q9Y2C3 [extracellular] => H+ [endoplasmic reticulum] + LacCer pool [endoplasmic reticulum] + UDP [endoplasmic reticulum]. (No31), encoded by B3GALT5.
- pmet_HMR_0765 [endoplasmic reticulum] + 5.4616e-08 prot_Q6Y288 [extracellular] => H+ [endoplasmic reticulum] + LacCer pool [endoplasmic reticulum] + UDP [endoplasmic reticulum]. (No32), encoded by B3GLCT.
- pmet_HMR_0765 [endoplasmic reticulum] + 5.4616e-08 prot_P22083 [extracellular] => H+ [endoplasmic reticulum] + LacCer pool [endoplasmic reticulum] + UDP [endoplasmic reticulum]. (No33), encoded by FUT4.
- pmet_HMR_0765 [endoplasmic reticulum] + 5.4616e-08 prot_Q495W5 [extracellular] => H+ [endoplasmic reticulum] + LacCer pool [endoplasmic reticulum] + UDP [endoplasmic reticulum]. (No34), encoded by POFUT4.
- pmet_HMR_0765 [endoplasmic reticulum] + 5.4616e-08 prot_Q6UX72 [extracellular] => H+ [endoplasmic reticulum] + LacCer pool [endoplasmic reticulum] + UDP [endoplasmic reticulum]. (No35), encoded by B3GNT9.
- H2O + Ganglioside Gm1 => pmet_BGAL1l in the lysosome. Beta-Galactosidase, Lysosomal (arm), encoded by CTSA or GALNS or GLB1 or GM2A or PSAP or NEU1.
- 1.5632e-07 prot_P10619 [extracellular] + pmet_BGAL1l [lysosome] => galactose [lysosome] + GM2 [lysosome]. Beta-Galactosidase, Lysosomal (No1), encoded by CTSA.
- GM2 [lysosome] + H2O [lysosome] + 2.0032e-07 prot_P07686 [extracellular] + 2.0032e-07 prot_P06865 [extracellular] + 2.0032e-07 prot_P17900 [extracellular] => GM3 [lysosome] + N-acetylgalactosamine [lysosome]. Hexosaminidase A, Lysosomal (No1), encoded by HEXB and GM2A and HEXA.
- GM3 [lysosome] + H2O [lysosome] + 1.5632e-07 prot_P16278 [extracellular] + 1.5632e-07 prot_P10619 [extracellular] + 1.5632e-07 prot_Q99519 [extracellular] + 1.5632e-07 prot_P34059 [extracellular] => N-acetylneuraminate [lysosome] + Galactosyl Glucosyl Ceramide [lysosome]. Sialidase, Lysosomal (Neu1) (No1), encoded by CTSA and GALNS and GLB1 and NEU1.
- 5.1824e-05 prot_P34059 [extracellular] + pmet_BGAL1l [lysosome] => galactose [lysosome] + GM2 [lysosome]. Beta-Galactosidase, Lysosomal (No2), encoded by GALNS.
- 1.9069e-06 prot_P16278 [extracellular] + pmet_BGAL1l [lysosome] => galactose [lysosome] + GM2 [lysosome]. Beta-Galactosidase, Lysosomal (No3), encoded by GLB1.
- pmet_BGAL1l [lysosome] + 1.5632e-07 prot_P17900 [extracellular] => galactose [lysosome] + GM2 [lysosome]. Beta-Galactosidase, Lysosomal (No4), encoded by GM2A.
- pmet_BGAL1l [lysosome] + 1.5632e-07 prot_P07602 [extracellular] => galactose [lysosome] + GM2 [lysosome]. Beta-Galactosidase, Lysosomal (No5), encoded by PSAP.
- 1.2077e-05 prot_Q99519 [extracellular] + pmet_BGAL1l [lysosome] => galactose [lysosome] + GM2 [lysosome]. Beta-Galactosidase, Lysosomal (No6), encoded by NEU1.
- H2O + GA1 => pmet_BGAL2l in the lysosome. Beta-Galactosidase, Lysosomal (arm), encoded by CTSA or GALNS or GLB1 or GM2A or PSAP or NEU1.
- 1.5632e-07 prot_P10619 [extracellular] + pmet_BGAL2l [lysosome] => galactose [lysosome] + GA2 [lysosome]. Beta-Galactosidase, Lysosomal (No1), encoded by CTSA.
- H2O + GA2 => pmet_HEXAHBl in the lysosome. Hexosaminidase A;Lysosomal Or Hexosaminidase B;Lysosomal (arm), encoded by (HEXB and GM2A and HEXA) or (HEXB and GM2A).
- 2.0032e-07 prot_P07686 [extracellular] + 2.0032e-07 prot_P06865 [extracellular] + 2.0032e-07 prot_P17900 [extracellular] + pmet_HEXAHBl [lysosome] => N-acetylgalactosamine [lysosome] + Galactosyl Glucosyl Ceramide [lysosome]. Hexosaminidase A;Lysosomal Or Hexosaminidase B;Lysosomal (No1), encoded by HEXB and GM2A and HEXA.
- 2.0032e-07 prot_P07686 [extracellular] + 2.0032e-07 prot_P17900 [extracellular] + pmet_HEXAHBl [lysosome] => N-acetylgalactosamine [lysosome] + Galactosyl Glucosyl Ceramide [lysosome]. Hexosaminidase A;Lysosomal Or Hexosaminidase B;Lysosomal (No2), encoded by HEXB and GM2A.
- 5.1824e-05 prot_P34059 [extracellular] + pmet_BGAL2l [lysosome] => galactose [lysosome] + GA2 [lysosome]. Beta-Galactosidase, Lysosomal (No2), encoded by GALNS.
- 1.9069e-06 prot_P16278 [extracellular] + pmet_BGAL2l [lysosome] => galactose [lysosome] + GA2 [lysosome]. Beta-Galactosidase, Lysosomal (No3), encoded by GLB1.
- 1.5632e-07 prot_P17900 [extracellular] + pmet_BGAL2l [lysosome] => galactose [lysosome] + GA2 [lysosome]. Beta-Galactosidase, Lysosomal (No4), encoded by GM2A.
- 1.5632e-07 prot_P07602 [extracellular] + pmet_BGAL2l [lysosome] => galactose [lysosome] + GA2 [lysosome]. Beta-Galactosidase, Lysosomal (No5), encoded by PSAP.
- 1.2077e-05 prot_Q99519 [extracellular] + pmet_BGAL2l [lysosome] => galactose [lysosome] + GA2 [lysosome]. Beta-Galactosidase, Lysosomal (No6), encoded by NEU1.
- H2O [lysosome] + GD1b [lysosome] + 1.9069e-06 prot_P16278 [extracellular] => galactose [lysosome] + GD2 [lysosome]. Beta-Galactosidase, Lysosomal (No1), encoded by GLB1.
- H2O [lysosome] + GD2 [lysosome] + 2.0032e-07 prot_P07686 [extracellular] + 2.0032e-07 prot_P06865 [extracellular] => N-acetylgalactosamine [lysosome] + GD3 [lysosome]. Hexosaminidase A, Lysosomal (No1), encoded by HEXB and HEXA.
- globotriaosylceramide [lysosome] + H2O [lysosome] + 2.7778e-11 prot_P06280 [extracellular] + 2.7778e-11 prot_P07602 [extracellular] => galactose [lysosome] + Galactosyl Glucosyl Ceramide [lysosome]. Alpha-Galactosidase, Lysosomal (No1), encoded by GLA and PSAP.
- H2O + GD1a + 1.2077e-05 prot_Q9UQ49 => N-acetylneuraminate + Ganglioside Gm1 in the extracellular. Sialidase, Plasma Membrane (Neu3) (No1), encoded by NEU3.
- H2O + GD3 + 1.2077e-05 prot_Q9UQ49 => N-acetylneuraminate + GM3 in the extracellular. Sialidase, Plasma Membrane (Neu3) (No1), encoded by NEU3.
- H2O + GM3 + 1.2077e-05 prot_Q9UQ49 => N-acetylneuraminate + Galactosyl Glucosyl Ceramide in the extracellular. Sialidase, Plasma Membrane (Neu3) (No1), encoded by NEU3.
- H2O + Galactosyl Glucosyl Ceramide + 1.9069e-06 prot_P16278 => galactose + glucosylceramide pool in the extracellular. Beta-Galactosidase, Plasma Membrane (No1), encoded by GLB1.
- galactose + glucosylceramide pool => pmet_HMR_0766 in the extracellular. (arm), encoded by GLB1L or GLB1.
- pmet_HMR_0766 + 6.2704e-07 prot_Q6UWU2 => H2O + LacCer pool in the extracellular. (No1), encoded by GLB1L.
- 1.9069e-06 prot_P16278 + pmet_HMR_0766 => H2O + LacCer pool in the extracellular. (No2), encoded by GLB1.
- glucosylceramide pool + H2O + 7.9365e-06 prot_Q9HCG7 => glucose + ceramide pool in the extracellular. Beta-Glucosidase, Plasma Membrane (Gba2) (No1), encoded by GBA2.
- PC-LD pool + ceramide pool + 0.00017921 prot_Q8NHU3 => SM pool + 1,2-diacylglycerol-LD-PC pool in the extracellular. Sphingomyelin Synthase 2 (No1), encoded by SGMS2.
- GQ1b + H2O + 1.2077e-05 prot_Q9UQ49 => N-acetylneuraminate + GT1b in the extracellular. Sialidase, Plasma Membrane (Neu3) (No1), encoded by NEU3.
- H2O + GT1b + 1.2077e-05 prot_Q9UQ49 => N-acetylneuraminate + GD1b in the extracellular. Sialidase, Plasma Membrane (Neu3) (No1), encoded by NEU3.
- H2O + GD1b + 1.2077e-05 prot_Q9UQ49 => N-acetylneuraminate + Ganglioside Gm1 in the extracellular. Sialidase, Plasma Membrane (Neu3) (No1), encoded by NEU3.
- H2O + GD2 + 1.2077e-05 prot_Q9UQ49 => GM2 + N-acetylneuraminate in the extracellular. Sialidase, Plasma Membrane (Neu3) (No1), encoded by NEU3.
- H2O + GM2 + 2.0032e-07 prot_P07686 + 2.0032e-07 prot_P06865 + 2.0032e-07 prot_P17900 => N-acetylgalactosamine + GM3 in the extracellular. Hexosaminidase A, Plasma Membrane (No1), encoded by HEXB and GM2A and HEXA.
- H2O + GM1b + 1.2077e-05 prot_Q9UQ49 => N-acetylneuraminate + GA1 in the extracellular. Sialidase, Plasma Membrane (Neu3) (No1), encoded by NEU3.